# Fatty acid metabolism - Strix uralensis (Ural owl)
KEGG pathway sura01212
Organism: Strix uralensis (Ural owl) (Eukaryotes > Animals > Birds > Strigiformes)
Genes are placed on KEGG's reference pathway by orthology. The organism may not use every step.
Only part of this genome's gene assignments is listed here.
Class: Pathway map

## Fatty acid biosynthesis, elongation (module M00083, complete in this genome)
1) Acetyl-[acyl-carrier protein] + Malonyl-[acyl-carrier protein] => Acetoacetyl-[acp]. Acetyl-[acyl-carrier protein] + Malonyl-[acyl-carrier protein] <=> Acetoacetyl-[acp] + CO2 + Acyl-carrier protein (R04355, EC 2.3.1.179, 2.3.1.85). Catalysed by fatty acid synthase, animal type: FASN (141952334); 3-oxoacyl-[acyl-carrier-protein] synthase II: OXSM (141940208).
2) Acetoacetyl-[acp] => (3R)-3-Hydroxybutanoyl-[acyl-carrier protein]. (3R)-3-Hydroxybutanoyl-[acyl-carrier protein] + NADP+ <=> Acetoacetyl-[acp] + NADPH + H+ (R04533, EC 2.3.1.85, 1.1.1.-). Catalysed by fatty acid synthase, animal type: FASN; carbonyl reductase 4 / 3-oxoacyl-[acyl-carrier protein] reductase beta subunit: CBR4 (141942700).
3) (3R)-3-Hydroxybutanoyl-[acyl-carrier protein] => But-2-enoyl-[acyl-carrier protein]. (3R)-3-Hydroxybutanoyl-[acyl-carrier protein] <=> But-2-enoyl-[acyl-carrier protein] + H2O (R04428, EC 2.3.1.85, 4.2.1.-). Catalysed by fatty acid synthase, animal type: FASN; 3-hydroxyacyl-thioester dehydratase, animal type: HTD2 (141947677).
4) But-2-enoyl-[acyl-carrier protein] => Butyryl-[acp]. Butyryl-[acp] + NADP+ <=> But-2-enoyl-[acyl-carrier protein] + NADPH + H+ (R04430, EC 2.3.1.85, 1.3.1.-). Catalysed by fatty acid synthase, animal type: FASN; mitochondrial enoyl-[acyl-carrier protein] reductase / trans-2-enoyl-CoA reductase: MECR (141954688).
5) Butyryl-[acp] + Malonyl-[acyl-carrier protein] => 3-Oxohexanoyl-[acp]. Butyryl-[acp] + Malonyl-[acyl-carrier protein] <=> 3-Oxohexanoyl-[acp] + CO2 + Acyl-carrier protein (R04952, EC 2.3.1.179, 2.3.1.85). Catalysed by fatty acid synthase, animal type: FASN; 3-oxoacyl-[acyl-carrier-protein] synthase II: OXSM.
6) 3-Oxohexanoyl-[acp] => (3R)-3-Hydroxyhexanoyl-[acyl-carrier protein]. (3R)-3-Hydroxyhexanoyl-[acyl-carrier protein] + NADP+ <=> 3-Oxohexanoyl-[acp] + NADPH + H+ (R04953, EC 2.3.1.85, 1.1.1.-). Catalysed by fatty acid synthase, animal type: FASN; carbonyl reductase 4 / 3-oxoacyl-[acyl-carrier protein] reductase beta subunit: CBR4.
7) (3R)-3-Hydroxyhexanoyl-[acyl-carrier protein] => trans-Hex-2-enoyl-[acp]. (3R)-3-Hydroxyhexanoyl-[acyl-carrier protein] <=> trans-Hex-2-enoyl-[acp] + H2O (R04954, EC 2.3.1.85, 4.2.1.-). Catalysed by fatty acid synthase, animal type: FASN; 3-hydroxyacyl-thioester dehydratase, animal type: HTD2.
8) trans-Hex-2-enoyl-[acp] => Hexanoyl-[acp]. Hexanoyl-[acp] + NADP+ <=> trans-Hex-2-enoyl-[acp] + NADPH + H+ (R04956, EC 2.3.1.85, 1.3.1.-). Catalysed by fatty acid synthase, animal type: FASN; mitochondrial enoyl-[acyl-carrier protein] reductase / trans-2-enoyl-CoA reductase: MECR.
9) Hexanoyl-[acp] + Malonyl-[acyl-carrier protein] => 3-Oxooctanoyl-[acp]. Hexanoyl-[acp] + Malonyl-[acyl-carrier protein] <=> 3-Oxooctanoyl-[acp] + CO2 + Acyl-carrier protein (R04957, EC 2.3.1.179, 2.3.1.85). Catalysed by fatty acid synthase, animal type: FASN; 3-oxoacyl-[acyl-carrier-protein] synthase II: OXSM.
10) 3-Oxooctanoyl-[acp] => (3R)-3-Hydroxyoctanoyl-[acyl-carrier protein]. (3R)-3-Hydroxyoctanoyl-[acyl-carrier protein] + NADP+ <=> 3-Oxooctanoyl-[acp] + NADPH + H+ (R04536, EC 2.3.1.85, 1.1.1.-). Catalysed by fatty acid synthase, animal type: FASN; carbonyl reductase 4 / 3-oxoacyl-[acyl-carrier protein] reductase beta subunit: CBR4.
11) (3R)-3-Hydroxyoctanoyl-[acyl-carrier protein] => trans-Oct-2-enoyl-[acp]. (3R)-3-Hydroxyoctanoyl-[acyl-carrier protein] <=> trans-Oct-2-enoyl-[acp] + H2O (R04537, EC 2.3.1.85, 4.2.1.-). Catalysed by fatty acid synthase, animal type: FASN; 3-hydroxyacyl-thioester dehydratase, animal type: HTD2.
12) trans-Oct-2-enoyl-[acp] => Octanoyl-[acp]. Octanoyl-[acp] + NADP+ <=> trans-Oct-2-enoyl-[acp] + NADPH + H+ (R04959, EC 2.3.1.85, 1.3.1.-). Catalysed by fatty acid synthase, animal type: FASN; mitochondrial enoyl-[acyl-carrier protein] reductase / trans-2-enoyl-CoA reductase: MECR.
13) Octanoyl-[acp] + Malonyl-[acyl-carrier protein] => 3-Oxodecanoyl-[acp]. Octanoyl-[acp] + Malonyl-[acyl-carrier protein] <=> 3-Oxodecanoyl-[acp] + CO2 + Acyl-carrier protein (R04960, EC 2.3.1.179, 2.3.1.85). Catalysed by fatty acid synthase, animal type: FASN; 3-oxoacyl-[acyl-carrier-protein] synthase II: OXSM.
14) 3-Oxodecanoyl-[acp] => (3R)-3-Hydroxydecanoyl-[acyl-carrier protein]. (3R)-3-Hydroxydecanoyl-[acyl-carrier protein] + NADP+ <=> 3-Oxodecanoyl-[acp] + NADPH (R04534, EC 2.3.1.85, 1.1.1.-). Catalysed by fatty acid synthase, animal type: FASN; carbonyl reductase 4 / 3-oxoacyl-[acyl-carrier protein] reductase beta subunit: CBR4.
15) (3R)-3-Hydroxydecanoyl-[acyl-carrier protein] => trans-Dec-2-enoyl-[acp]. (3R)-3-Hydroxydecanoyl-[acyl-carrier protein] <=> trans-Dec-2-enoyl-[acp] + H2O (R04535, EC 2.3.1.85, 4.2.1.-). Catalysed by fatty acid synthase, animal type: FASN; 3-hydroxyacyl-thioester dehydratase, animal type: HTD2.
16) trans-Dec-2-enoyl-[acp] => Decanoyl-[acp]. Decanoyl-[acp] + NADP+ <=> trans-Dec-2-enoyl-[acp] + NADPH + H+ (R04962, EC 2.3.1.85, 1.3.1.-). Catalysed by fatty acid synthase, animal type: FASN; mitochondrial enoyl-[acyl-carrier protein] reductase / trans-2-enoyl-CoA reductase: MECR.
17) Decanoyl-[acp] + Malonyl-[acyl-carrier protein] => 3-Oxododecanoyl-[acp]. Decanoyl-[acp] + Malonyl-[acyl-carrier protein] <=> 3-Oxododecanoyl-[acp] + CO2 + Acyl-carrier protein (R04963, EC 2.3.1.179, 2.3.1.85). Catalysed by fatty acid synthase, animal type: FASN; 3-oxoacyl-[acyl-carrier-protein] synthase II: OXSM.
18) 3-Oxododecanoyl-[acp] => (3R)-3-Hydroxydodecanoyl-[acyl-carrier protein]. (3R)-3-Hydroxydodecanoyl-[acyl-carrier protein] + NADP+ <=> 3-Oxododecanoyl-[acp] + NADPH + H+ (R04964, EC 2.3.1.85, 1.1.1.-). Catalysed by fatty acid synthase, animal type: FASN; carbonyl reductase 4 / 3-oxoacyl-[acyl-carrier protein] reductase beta subunit: CBR4.
19) (3R)-3-Hydroxydodecanoyl-[acyl-carrier protein] => trans-Dodec-2-enoyl-[acp]. (3R)-3-Hydroxydodecanoyl-[acyl-carrier protein] <=> trans-Dodec-2-enoyl-[acp] + H2O (R04965, EC 2.3.1.85, 4.2.1.-). Catalysed by fatty acid synthase, animal type: FASN; 3-hydroxyacyl-thioester dehydratase, animal type: HTD2.
20) trans-Dodec-2-enoyl-[acp] => Dodecanoyl-[acyl-carrier protein]. Dodecanoyl-[acyl-carrier protein] + NADP+ <=> trans-Dodec-2-enoyl-[acp] + NADPH + H+ (R04725, EC 2.3.1.85, 1.3.1.-). Catalysed by fatty acid synthase, animal type: FASN; mitochondrial enoyl-[acyl-carrier protein] reductase / trans-2-enoyl-CoA reductase: MECR.
21) Dodecanoyl-[acyl-carrier protein] + Malonyl-[acyl-carrier protein] => 3-Oxotetradecanoyl-[acp]. Dodecanoyl-[acyl-carrier protein] + Malonyl-[acyl-carrier protein] <=> 3-Oxotetradecanoyl-[acp] + CO2 + Acyl-carrier protein (R04726, EC 2.3.1.179, 2.3.1.85). Catalysed by fatty acid synthase, animal type: FASN; 3-oxoacyl-[acyl-carrier-protein] synthase II: OXSM.
22) 3-Oxotetradecanoyl-[acp] => (3R)-3-Hydroxytetradecanoyl-[acyl-carrier protein]. (3R)-3-Hydroxytetradecanoyl-[acyl-carrier protein] + NADP+ <=> 3-Oxotetradecanoyl-[acp] + NADPH + H+ (R04566, EC 2.3.1.85, 1.1.1.-). Catalysed by fatty acid synthase, animal type: FASN; carbonyl reductase 4 / 3-oxoacyl-[acyl-carrier protein] reductase beta subunit: CBR4.
23) (3R)-3-Hydroxytetradecanoyl-[acyl-carrier protein] => trans-Tetradec-2-enoyl-[acp]. (3R)-3-Hydroxytetradecanoyl-[acyl-carrier protein] <=> trans-Tetradec-2-enoyl-[acp] + H2O (R04568, EC 2.3.1.85, 4.2.1.-). Catalysed by fatty acid synthase, animal type: FASN; 3-hydroxyacyl-thioester dehydratase, animal type: HTD2.
24) trans-Tetradec-2-enoyl-[acp] => Tetradecanoyl-[acp]. Tetradecanoyl-[acp] + NADP+ <=> trans-Tetradec-2-enoyl-[acp] + NADPH + H+ (R04967, EC 2.3.1.85, 1.3.1.-). Catalysed by fatty acid synthase, animal type: FASN; mitochondrial enoyl-[acyl-carrier protein] reductase / trans-2-enoyl-CoA reductase: MECR.
25) Tetradecanoyl-[acp] + Malonyl-[acyl-carrier protein] => 3-Oxohexadecanoyl-[acp]. Tetradecanoyl-[acp] + Malonyl-[acyl-carrier protein] <=> 3-Oxohexadecanoyl-[acp] + CO2 + Acyl-carrier protein (R04968, EC 2.3.1.179, 2.3.1.85). Catalysed by fatty acid synthase, animal type: FASN; 3-oxoacyl-[acyl-carrier-protein] synthase II: OXSM.
26) 3-Oxohexadecanoyl-[acp] => (3R)-3-Hydroxypalmitoyl-[acyl-carrier protein]. (3R)-3-Hydroxypalmitoyl-[acyl-carrier protein] + NADP+ <=> 3-Oxohexadecanoyl-[acp] + NADPH + H+ (R04543, EC 2.3.1.85, 1.1.1.-). Catalysed by fatty acid synthase, animal type: FASN; carbonyl reductase 4 / 3-oxoacyl-[acyl-carrier protein] reductase beta subunit: CBR4.
27) (3R)-3-Hydroxypalmitoyl-[acyl-carrier protein] => trans-Hexadec-2-enoyl-[acp]. (3R)-3-Hydroxypalmitoyl-[acyl-carrier protein] <=> trans-Hexadec-2-enoyl-[acp] + H2O (R04544, EC 2.3.1.85, 4.2.1.-). Catalysed by fatty acid synthase, animal type: FASN; 3-hydroxyacyl-thioester dehydratase, animal type: HTD2.
28) trans-Hexadec-2-enoyl-[acp] => Hexadecanoyl-[acp]. Hexadecanoyl-[acp] + NADP+ <=> trans-Hexadec-2-enoyl-[acp] + NADPH + H+ (R04970, EC 2.3.1.85, 1.3.1.-). Catalysed by fatty acid synthase, animal type: FASN; mitochondrial enoyl-[acyl-carrier protein] reductase / trans-2-enoyl-CoA reductase: MECR.

## beta-Oxidation (module M00087, complete in this genome)
1) Palmitoyl-CoA => trans-Hexadec-2-enoyl-CoA. Palmitoyl-CoA + FAD <=> trans-Hexadec-2-enoyl-CoA + FADH2 (R01279, EC 1.3.3.6, 1.3.8.7, 1.3.8.8). Catalysed by acyl-CoA oxidase: ACOX3 (141942448), ACOX1 (141952261); acyl-CoA dehydrogenase: ACADM (141946263); long-chain-acyl-CoA dehydrogenase: ACADL (141945091).
2) trans-Hexadec-2-enoyl-CoA <=> (S)-3-Hydroxyhexadecanoyl-CoA. (S)-3-Hydroxyhexadecanoyl-CoA <=> trans-Hexadec-2-enoyl-CoA + H2O (R04738, EC 4.2.1.17). Catalysed by enoyl-CoA hydratase: ECHS1 (141945696); enoyl-CoA hydratase / 3-hydroxyacyl-CoA dehydrogenase / 3,2-trans-enoyl-CoA isomerase: EHHADH (141947139); enoyl-CoA hydratase / long-chain 3-hydroxyacyl-CoA dehydrogenase: HADHA (141940402).
3) (S)-3-Hydroxyhexadecanoyl-CoA <=> 3-Oxopalmitoyl-CoA. (S)-3-Hydroxyhexadecanoyl-CoA + NAD+ <=> 3-Oxopalmitoyl-CoA + NADH + H+ (R04737, EC 1.1.1.211, 1.1.1.35). Catalysed by 3-hydroxyacyl-CoA dehydrogenase: HADH (141942846); enoyl-CoA hydratase / 3-hydroxyacyl-CoA dehydrogenase / 3,2-trans-enoyl-CoA isomerase: EHHADH; enoyl-CoA hydratase / long-chain 3-hydroxyacyl-CoA dehydrogenase: HADHA.
4) 3-Oxopalmitoyl-CoA <=> Tetradecanoyl-CoA + Acetyl-CoA. Tetradecanoyl-CoA + Acetyl-CoA <=> CoA + 3-Oxopalmitoyl-CoA (R03991, EC 2.3.1.16). Catalysed by acetyl-CoA acyltransferase 2: ACAA2 (141937696); acetyl-CoA acyltransferase: HADHB (141940403); acetyl-CoA acyltransferase 1: ACAA1 (141943836).
5) Tetradecanoyl-CoA => trans-Tetradec-2-enoyl-CoA. Tetradecanoyl-CoA + FAD <=> trans-Tetradec-2-enoyl-CoA + FADH2 (R03990, EC 1.3.3.6, 1.3.8.7, 1.3.8.8). Catalysed by acyl-CoA oxidase: ACOX3, ACOX1; acyl-CoA dehydrogenase: ACADM; long-chain-acyl-CoA dehydrogenase: ACADL.
6) trans-Tetradec-2-enoyl-CoA <=> (S)-3-Hydroxytetradecanoyl-CoA. (S)-3-Hydroxytetradecanoyl-CoA <=> trans-Tetradec-2-enoyl-CoA + H2O (R04740, EC 4.2.1.17). Catalysed by enoyl-CoA hydratase: ECHS1; enoyl-CoA hydratase / 3-hydroxyacyl-CoA dehydrogenase / 3,2-trans-enoyl-CoA isomerase: EHHADH; enoyl-CoA hydratase / long-chain 3-hydroxyacyl-CoA dehydrogenase: HADHA.
7) (S)-3-Hydroxytetradecanoyl-CoA <=> 3-Oxotetradecanoyl-CoA. (S)-3-Hydroxytetradecanoyl-CoA + NAD+ <=> 3-Oxotetradecanoyl-CoA + NADH (R04739, EC 1.1.1.211, 1.1.1.35). Catalysed by 3-hydroxyacyl-CoA dehydrogenase: HADH; enoyl-CoA hydratase / 3-hydroxyacyl-CoA dehydrogenase / 3,2-trans-enoyl-CoA isomerase: EHHADH; enoyl-CoA hydratase / long-chain 3-hydroxyacyl-CoA dehydrogenase: HADHA.
8) 3-Oxotetradecanoyl-CoA <=> Lauroyl-CoA + Acetyl-CoA. Lauroyl-CoA + Acetyl-CoA <=> CoA + 3-Oxotetradecanoyl-CoA (R03858, EC 2.3.1.16). Catalysed by acetyl-CoA acyltransferase 2: ACAA2; acetyl-CoA acyltransferase: HADHB; acetyl-CoA acyltransferase 1: ACAA1.
9) Lauroyl-CoA => 2-trans-Dodecenoyl-CoA. Lauroyl-CoA + FAD <=> 2-trans-Dodecenoyl-CoA + FADH2 (R03857, EC 1.3.3.6, 1.3.8.7, 1.3.8.8). Catalysed by acyl-CoA oxidase: ACOX3, ACOX1; acyl-CoA dehydrogenase: ACADM; long-chain-acyl-CoA dehydrogenase: ACADL.
10) 2-trans-Dodecenoyl-CoA <=> (S)-3-Hydroxydodecanoyl-CoA. (S)-3-Hydroxydodecanoyl-CoA <=> 2-trans-Dodecenoyl-CoA + H2O (R04170, EC 4.2.1.17). Catalysed by enoyl-CoA hydratase: ECHS1; enoyl-CoA hydratase / 3-hydroxyacyl-CoA dehydrogenase / 3,2-trans-enoyl-CoA isomerase: EHHADH; enoyl-CoA hydratase / long-chain 3-hydroxyacyl-CoA dehydrogenase: HADHA.
11) (S)-3-Hydroxydodecanoyl-CoA <=> 3-Oxododecanoyl-CoA. (S)-3-Hydroxydodecanoyl-CoA + NAD+ <=> 3-Oxododecanoyl-CoA + NADH + H+ (R04741, EC 1.1.1.211, 1.1.1.35). Catalysed by 3-hydroxyacyl-CoA dehydrogenase: HADH; enoyl-CoA hydratase / 3-hydroxyacyl-CoA dehydrogenase / 3,2-trans-enoyl-CoA isomerase: EHHADH; enoyl-CoA hydratase / long-chain 3-hydroxyacyl-CoA dehydrogenase: HADHA.
12) 3-Oxododecanoyl-CoA <=> Decanoyl-CoA + Acetyl-CoA. Decanoyl-CoA + Acetyl-CoA <=> CoA + 3-Oxododecanoyl-CoA (R04742, EC 2.3.1.16). Catalysed by acetyl-CoA acyltransferase 2: ACAA2; acetyl-CoA acyltransferase: HADHB; acetyl-CoA acyltransferase 1: ACAA1.
13) Decanoyl-CoA => trans-Dec-2-enoyl-CoA. Decanoyl-CoA + FAD <=> trans-Dec-2-enoyl-CoA + FADH2 (R04754, EC 1.3.3.6, 1.3.8.7, 1.3.8.8). Catalysed by acyl-CoA oxidase: ACOX3, ACOX1; acyl-CoA dehydrogenase: ACADM; long-chain-acyl-CoA dehydrogenase: ACADL.
14) trans-Dec-2-enoyl-CoA <=> (S)-Hydroxydecanoyl-CoA. (S)-Hydroxydecanoyl-CoA <=> trans-Dec-2-enoyl-CoA + H2O (R04744, EC 4.2.1.17). Catalysed by enoyl-CoA hydratase: ECHS1; enoyl-CoA hydratase / 3-hydroxyacyl-CoA dehydrogenase / 3,2-trans-enoyl-CoA isomerase: EHHADH; enoyl-CoA hydratase / long-chain 3-hydroxyacyl-CoA dehydrogenase: HADHA.
15) (S)-Hydroxydecanoyl-CoA <=> 3-Oxodecanoyl-CoA. (S)-Hydroxydecanoyl-CoA + NAD+ <=> 3-Oxodecanoyl-CoA + NADH + H+ (R04743, EC 1.1.1.211, 1.1.1.35). Catalysed by 3-hydroxyacyl-CoA dehydrogenase: HADH; enoyl-CoA hydratase / 3-hydroxyacyl-CoA dehydrogenase / 3,2-trans-enoyl-CoA isomerase: EHHADH; enoyl-CoA hydratase / long-chain 3-hydroxyacyl-CoA dehydrogenase: HADHA.
16) 3-Oxodecanoyl-CoA <=> Octanoyl-CoA + Acetyl-CoA. Octanoyl-CoA + Acetyl-CoA <=> CoA + 3-Oxodecanoyl-CoA (R03778, EC 2.3.1.16). Catalysed by acetyl-CoA acyltransferase 2: ACAA2; acetyl-CoA acyltransferase: HADHB; acetyl-CoA acyltransferase 1: ACAA1.
17) Octanoyl-CoA => trans-Oct-2-enoyl-CoA. Octanoyl-CoA + FAD <=> trans-Oct-2-enoyl-CoA + FADH2 (R03777, EC 1.3.3.6, 1.3.8.7, 1.3.8.8). Catalysed by acyl-CoA oxidase: ACOX3, ACOX1; acyl-CoA dehydrogenase: ACADM; long-chain-acyl-CoA dehydrogenase: ACADL.
18) trans-Oct-2-enoyl-CoA <=> (S)-3-Hydroxyoctanoyl-CoA. (S)-3-Hydroxyoctanoyl-CoA <=> trans-Oct-2-enoyl-CoA + H2O (R04746, EC 4.2.1.17). Catalysed by enoyl-CoA hydratase: ECHS1; enoyl-CoA hydratase / 3-hydroxyacyl-CoA dehydrogenase / 3,2-trans-enoyl-CoA isomerase: EHHADH; enoyl-CoA hydratase / long-chain 3-hydroxyacyl-CoA dehydrogenase: HADHA.
19) (S)-3-Hydroxyoctanoyl-CoA <=> 3-Oxooctanoyl-CoA. (S)-3-Hydroxyoctanoyl-CoA + NAD+ <=> 3-Oxooctanoyl-CoA + NADH + H+ (R04745, EC 1.1.1.211, 1.1.1.35). Catalysed by 3-hydroxyacyl-CoA dehydrogenase: HADH; enoyl-CoA hydratase / 3-hydroxyacyl-CoA dehydrogenase / 3,2-trans-enoyl-CoA isomerase: EHHADH; enoyl-CoA hydratase / long-chain 3-hydroxyacyl-CoA dehydrogenase: HADHA.
20) 3-Oxooctanoyl-CoA <=> Hexanoyl-CoA + Acetyl-CoA. Hexanoyl-CoA + Acetyl-CoA <=> CoA + 3-Oxooctanoyl-CoA (R04747, EC 2.3.1.16). Catalysed by acetyl-CoA acyltransferase 2: ACAA2; acetyl-CoA acyltransferase: HADHB; acetyl-CoA acyltransferase 1: ACAA1.
21) Hexanoyl-CoA => trans-Hex-2-enoyl-CoA. Hexanoyl-CoA + FAD <=> trans-Hex-2-enoyl-CoA + FADH2 (R04751, EC 1.3.3.6, 1.3.8.1, 1.3.8.5, 1.3.8.7, 1.3.8.8). Catalysed by acyl-CoA oxidase: ACOX3, ACOX1; butyryl-CoA dehydrogenase: ACADS (141951032); acyl-CoA dehydrogenase: ACADM; long-chain-acyl-CoA dehydrogenase: ACADL; short-chain 2-methylacyl-CoA dehydrogenase: ACADSB (141946148).
22) trans-Hex-2-enoyl-CoA <=> (S)-Hydroxyhexanoyl-CoA. (S)-Hydroxyhexanoyl-CoA <=> trans-Hex-2-enoyl-CoA + H2O (R04749, EC 4.2.1.17). Catalysed by enoyl-CoA hydratase: ECHS1; enoyl-CoA hydratase / 3-hydroxyacyl-CoA dehydrogenase / 3,2-trans-enoyl-CoA isomerase: EHHADH; enoyl-CoA hydratase / long-chain 3-hydroxyacyl-CoA dehydrogenase: HADHA.
23) (S)-Hydroxyhexanoyl-CoA <=> 3-Oxohexanoyl-CoA. (S)-Hydroxyhexanoyl-CoA + NAD+ <=> 3-Oxohexanoyl-CoA + NADH + H+ (R04748, EC 1.1.1.211, 1.1.1.35). Catalysed by 3-hydroxyacyl-CoA dehydrogenase: HADH; enoyl-CoA hydratase / 3-hydroxyacyl-CoA dehydrogenase / 3,2-trans-enoyl-CoA isomerase: EHHADH; enoyl-CoA hydratase / long-chain 3-hydroxyacyl-CoA dehydrogenase: HADHA.
24) 3-Oxohexanoyl-CoA <=> Butanoyl-CoA + Acetyl-CoA. Acetyl-CoA + Butanoyl-CoA <=> CoA + 3-Oxohexanoyl-CoA (R01177, EC 2.3.1.16, 2.3.1.9). Catalysed by acetyl-CoA C-acetyltransferase: ACAT1 (141939758), ACAT2 (141940996); acetyl-CoA acyltransferase 2: ACAA2; acetyl-CoA acyltransferase: HADHB; acetyl-CoA acyltransferase 1: ACAA1.
25) Butanoyl-CoA <=> Crotonoyl-CoA. Butanoyl-CoA + FAD <=> FADH2 + Crotonoyl-CoA (R01175, EC 1.3.3.6, 1.3.8.1, 1.3.8.7). Catalysed by acyl-CoA oxidase: ACOX3, ACOX1; butyryl-CoA dehydrogenase: ACADS; acyl-CoA dehydrogenase: ACADM; short-chain 2-methylacyl-CoA dehydrogenase: ACADSB.
26) Crotonoyl-CoA <=> (S)-3-Hydroxybutanoyl-CoA. (S)-3-Hydroxybutanoyl-CoA <=> Crotonoyl-CoA + H2O (R03026, EC 4.2.1.17). Catalysed by enoyl-CoA hydratase: ECHS1; enoyl-CoA hydratase / 3-hydroxyacyl-CoA dehydrogenase / 3,2-trans-enoyl-CoA isomerase: EHHADH; enoyl-CoA hydratase / long-chain 3-hydroxyacyl-CoA dehydrogenase: HADHA.
27) (S)-3-Hydroxybutanoyl-CoA <=> Acetoacetyl-CoA. (S)-3-Hydroxybutanoyl-CoA + NAD+ <=> Acetoacetyl-CoA + NADH + H+ (R01975, EC 1.1.1.35). Catalysed by 3-hydroxyacyl-CoA dehydrogenase: HADH; enoyl-CoA hydratase / 3-hydroxyacyl-CoA dehydrogenase / 3,2-trans-enoyl-CoA isomerase: EHHADH.
28) Acetoacetyl-CoA <=> Acetyl-CoA. 2 Acetyl-CoA <=> CoA + Acetoacetyl-CoA (R00238, EC 2.3.1.16, 2.3.1.9). Catalysed by acetyl-CoA C-acetyltransferase: ACAT1, ACAT2; acetyl-CoA acyltransferase 2: ACAA2; acetyl-CoA acyltransferase: HADHB; acetyl-CoA acyltransferase 1: ACAA1.

## Fatty acid elongation in mitochondria (module M00085, complete in this genome)
1) Acyl-CoA + Acetyl-CoA => 3-Oxoacyl-CoA. Acyl-CoA + Acetyl-CoA <=> CoA + 3-Oxoacyl-CoA (R00391, EC 2.3.1.16). Catalysed by acetyl-CoA acyltransferase 2: ACAA2; acetyl-CoA acyltransferase: HADHB.
2) 3-Oxoacyl-CoA => (3S)-3-Hydroxyacyl-CoA. (3S)-3-Hydroxyacyl-CoA + NAD+ <=> 3-Oxoacyl-CoA + NADH + H+ (R01778, EC 1.1.1.211, 1.1.1.35). Catalysed by 3-hydroxyacyl-CoA dehydrogenase: HADH; enoyl-CoA hydratase / long-chain 3-hydroxyacyl-CoA dehydrogenase: HADHA.
3) (3S)-3-Hydroxyacyl-CoA => trans-2,3-Dehydroacyl-CoA. (3S)-3-Hydroxyacyl-CoA <=> trans-2,3-Dehydroacyl-CoA + H2O (R02685, EC 4.2.1.17). Catalysed by enoyl-CoA hydratase: ECHS1; enoyl-CoA hydratase / long-chain 3-hydroxyacyl-CoA dehydrogenase: HADHA.
4) trans-2,3-Dehydroacyl-CoA => Acyl-CoA. Acyl-CoA + NADP+ <=> trans-2,3-Dehydroacyl-CoA + NADPH + H+ (R07162, EC 1.3.1.38). Catalysed by mitochondrial enoyl-[acyl-carrier protein] reductase / trans-2-enoyl-CoA reductase: MECR.
5) From the substrate of step 1: Butanoyl-CoA + Acetyl-CoA <=> 3-Oxohexanoyl-CoA. Reaction R01177 (ACAT1, ACAT2, ACAA2, HADHB, ACAA1), as in step 24 of module M00087.
6) 3-Oxohexanoyl-CoA <=> (S)-Hydroxyhexanoyl-CoA. Reaction R04748 (HADH, EHHADH, HADHA), as in step 23 of module M00087.
7) (S)-Hydroxyhexanoyl-CoA <=> trans-Hex-2-enoyl-CoA. Reaction R04749 (ECHS1, EHHADH, HADHA), as in step 22 of module M00087.
8) trans-Hex-2-enoyl-CoA => Hexanoyl-CoA. trans-Hex-2-enoyl-CoA + NADPH + H+ <=> Hexanoyl-CoA + NADP+ (R06985, EC 1.3.1.38). Catalysed by mitochondrial enoyl-[acyl-carrier protein] reductase / trans-2-enoyl-CoA reductase: MECR.
9) Hexanoyl-CoA + Acetyl-CoA <=> 3-Oxooctanoyl-CoA. Reaction R04747 (ACAA2, HADHB, ACAA1), as in step 20 of module M00087.
10) 3-Oxooctanoyl-CoA <=> (S)-3-Hydroxyoctanoyl-CoA. Reaction R04745 (HADH, EHHADH, HADHA), as in step 19 of module M00087.
11) (S)-3-Hydroxyoctanoyl-CoA <=> trans-Oct-2-enoyl-CoA. Reaction R04746 (ECHS1, EHHADH, HADHA), as in step 18 of module M00087.
12) trans-Oct-2-enoyl-CoA => Octanoyl-CoA. Octanoyl-CoA + NADP+ <=> trans-Oct-2-enoyl-CoA + NADPH + H+ (R03776, EC 1.3.1.38). Catalysed by mitochondrial enoyl-[acyl-carrier protein] reductase / trans-2-enoyl-CoA reductase: MECR.
13) Octanoyl-CoA + Acetyl-CoA <=> 3-Oxodecanoyl-CoA. Reaction R03778 (ACAA2, HADHB, ACAA1), as in step 16 of module M00087.
14) 3-Oxodecanoyl-CoA <=> (S)-Hydroxydecanoyl-CoA. Reaction R04743 (HADH, EHHADH, HADHA), as in step 15 of module M00087.
15) (S)-Hydroxydecanoyl-CoA <=> trans-Dec-2-enoyl-CoA. Reaction R04744 (ECHS1, EHHADH, HADHA), as in step 14 of module M00087.
16) trans-Dec-2-enoyl-CoA => Decanoyl-CoA. Decanoyl-CoA + NADP+ <=> trans-Dec-2-enoyl-CoA + NADPH + H+ (R04753, EC 1.3.1.38). Catalysed by mitochondrial enoyl-[acyl-carrier protein] reductase / trans-2-enoyl-CoA reductase: MECR.
17) Decanoyl-CoA + Acetyl-CoA <=> 3-Oxododecanoyl-CoA. Reaction R04742 (ACAA2, HADHB, ACAA1), as in step 12 of module M00087.
18) 3-Oxododecanoyl-CoA <=> (S)-3-Hydroxydodecanoyl-CoA. Reaction R04741 (HADH, EHHADH, HADHA), as in step 11 of module M00087.
19) (S)-3-Hydroxydodecanoyl-CoA <=> 2-trans-Dodecenoyl-CoA. Reaction R04170 (ECHS1, EHHADH, HADHA), as in step 10 of module M00087.
20) 2-trans-Dodecenoyl-CoA => Lauroyl-CoA. Lauroyl-CoA + NADP+ <=> 2-trans-Dodecenoyl-CoA + NADPH + H+ (R03856, EC 1.3.1.38). Catalysed by mitochondrial enoyl-[acyl-carrier protein] reductase / trans-2-enoyl-CoA reductase: MECR.
21) Lauroyl-CoA + Acetyl-CoA <=> 3-Oxotetradecanoyl-CoA. Reaction R03858 (ACAA2, HADHB, ACAA1), as in step 8 of module M00087.
22) 3-Oxotetradecanoyl-CoA <=> (S)-3-Hydroxytetradecanoyl-CoA. Reaction R04739 (HADH, EHHADH, HADHA), as in step 7 of module M00087.
23) (S)-3-Hydroxytetradecanoyl-CoA <=> trans-Tetradec-2-enoyl-CoA. Reaction R04740 (ECHS1, EHHADH, HADHA), as in step 6 of module M00087.
24) trans-Tetradec-2-enoyl-CoA => Tetradecanoyl-CoA. Tetradecanoyl-CoA + NADP+ <=> trans-Tetradec-2-enoyl-CoA + NADPH + H+ (R03989, EC 1.3.1.38). Catalysed by mitochondrial enoyl-[acyl-carrier protein] reductase / trans-2-enoyl-CoA reductase: MECR.
25) Tetradecanoyl-CoA + Acetyl-CoA <=> 3-Oxopalmitoyl-CoA. Reaction R03991 (ACAA2, HADHB, ACAA1), as in step 4 of module M00087.
26) 3-Oxopalmitoyl-CoA <=> (S)-3-Hydroxyhexadecanoyl-CoA. Reaction R04737 (HADH, EHHADH, HADHA), as in step 3 of module M00087.
27) (S)-3-Hydroxyhexadecanoyl-CoA <=> trans-Hexadec-2-enoyl-CoA. Reaction R04738 (ECHS1, EHHADH, HADHA), as in step 2 of module M00087.
28) trans-Hexadec-2-enoyl-CoA => Palmitoyl-CoA. Palmitoyl-CoA + NADP+ <=> trans-Hexadec-2-enoyl-CoA + NADPH + H+ (R01278, EC 1.3.1.38). Catalysed by mitochondrial enoyl-[acyl-carrier protein] reductase / trans-2-enoyl-CoA reductase: MECR.

## beta-Oxidation, peroxisome, VLCFA (module M00861, complete in this genome)
1) (6Z,9Z,12Z,15Z,18Z,21Z)-Tetracosahexaenoyl-CoA => (2E,6Z,9Z,12Z,15Z,18Z,21Z)-Tetracosaheptaenoyl-CoA. (6Z,9Z,12Z,15Z,18Z,21Z)-Tetracosahexaenoyl-CoA + Oxygen <=> (2E,6Z,9Z,12Z,15Z,18Z,21Z)-Tetracosaheptaenoyl-CoA + Hydrogen peroxide (R07934, EC 1.3.3.6). Catalysed by acyl-CoA oxidase: ACOX3, ACOX1.
2) (2E,6Z,9Z,12Z,15Z,18Z,21Z)-Tetracosaheptaenoyl-CoA => (3R,6Z,9Z,12Z,15Z,18Z,21Z)-3-Hydroxytetracosahexaenoyl-CoA. (3R,6Z,9Z,12Z,15Z,18Z,21Z)-3-Hydroxytetracosahexaenoyl-CoA <=> (2E,6Z,9Z,12Z,15Z,18Z,21Z)-Tetracosaheptaenoyl-CoA + H2O (R07935, EC 4.2.1.119). Catalysed by (3R)-3-hydroxyacyl-CoA dehydrogenase / 3a,7a,12a-trihydroxy-5b-cholest-24-enoyl-CoA hydratase / enoyl-CoA hydratase 2: HSD17B4 (141938427).
3) (3R,6Z,9Z,12Z,15Z,18Z,21Z)-3-Hydroxytetracosahexaenoyl-CoA => (6Z,9Z,12Z,15Z,18Z,21Z)-3-Oxotetracosahexaenoyl-CoA. (3R,6Z,9Z,12Z,15Z,18Z,21Z)-3-Hydroxytetracosahexaenoyl-CoA + NAD+ <=> (6Z,9Z,12Z,15Z,18Z,21Z)-3-Oxotetracosahexaenoyl-CoA + NADH + H+ (R07936, EC 1.1.1.-). Catalysed by (3R)-3-hydroxyacyl-CoA dehydrogenase / 3a,7a,12a-trihydroxy-5b-cholest-24-enoyl-CoA hydratase / enoyl-CoA hydratase 2: HSD17B4.
4) (6Z,9Z,12Z,15Z,18Z,21Z)-3-Oxotetracosahexaenoyl-CoA => (4Z,7Z,10Z,13Z,16Z,19Z)-Docosahexaenoyl-CoA. (4Z,7Z,10Z,13Z,16Z,19Z)-Docosahexaenoyl-CoA + Acetyl-CoA <=> CoA + (6Z,9Z,12Z,15Z,18Z,21Z)-3-Oxotetracosahexaenoyl-CoA (R07937, EC 2.3.1.16, 2.3.1.176). Catalysed by acetyl-CoA acyltransferase 1: ACAA1; sterol carrier protein 2: SCP2 (141946370).
5) New starting compound: (6Z,9Z,12Z,15Z,18Z)-Tetracosapentaenoyl-CoA => (2E,6Z,9Z,12Z,15Z,18Z)-Tetracosahexaenoyl-CoA. (6Z,9Z,12Z,15Z,18Z)-Tetracosapentaenoyl-CoA + Oxygen <=> (2E,6Z,9Z,12Z,15Z,18Z)-Tetracosahexaenoyl-CoA + Hydrogen peroxide (R07950, EC 1.3.3.6). Catalysed by acyl-CoA oxidase: ACOX3, ACOX1.
6) (2E,6Z,9Z,12Z,15Z,18Z)-Tetracosahexaenoyl-CoA => (3R,6Z,9Z,12Z,15Z,18Z)-3-Hydroxytetracosapentaenoyl-CoA. (3R,6Z,9Z,12Z,15Z,18Z)-3-Hydroxytetracosapentaenoyl-CoA <=> (2E,6Z,9Z,12Z,15Z,18Z)-Tetracosahexaenoyl-CoA + H2O (R07951, EC 4.2.1.119). Catalysed by (3R)-3-hydroxyacyl-CoA dehydrogenase / 3a,7a,12a-trihydroxy-5b-cholest-24-enoyl-CoA hydratase / enoyl-CoA hydratase 2: HSD17B4.
7) (3R,6Z,9Z,12Z,15Z,18Z)-3-Hydroxytetracosapentaenoyl-CoA => (6Z,9Z,12Z,15Z,18Z)-3-Oxotetracosapentaenoyl-CoA. (3R,6Z,9Z,12Z,15Z,18Z)-3-Hydroxytetracosapentaenoyl-CoA + NAD+ <=> (6Z,9Z,12Z,15Z,18Z)-3-Oxotetracosapentaenoyl-CoA + NADH + H+ (R07952, EC 1.1.1.-). Catalysed by (3R)-3-hydroxyacyl-CoA dehydrogenase / 3a,7a,12a-trihydroxy-5b-cholest-24-enoyl-CoA hydratase / enoyl-CoA hydratase 2: HSD17B4.
8) (6Z,9Z,12Z,15Z,18Z)-3-Oxotetracosapentaenoyl-CoA => (4Z,7Z,10Z,13Z,16Z)-Docosapentaenoyl-CoA. (4Z,7Z,10Z,13Z,16Z)-Docosapentaenoyl-CoA + Acetyl-CoA <=> CoA + (6Z,9Z,12Z,15Z,18Z)-3-Oxotetracosapentaenoyl-CoA (R07953, EC 2.3.1.16, 2.3.1.176). Catalysed by acetyl-CoA acyltransferase 1: ACAA1; sterol carrier protein 2: SCP2.

## Fatty acid biosynthesis, initiation (module M00082, complete in this genome)
1) Acetyl-CoA => Malonyl-CoA. ATP + Acetyl-CoA + HCO3- <=> ADP + Orthophosphate + Malonyl-CoA (R00742, EC 6.4.1.2). Catalysed by acetyl-CoA carboxylase / biotin carboxylase 1: ACACA (141952709).
2) Malonyl-CoA => Malonyl-[acyl-carrier protein]. Malonyl-CoA + Acyl-carrier protein <=> CoA + Malonyl-[acyl-carrier protein] (R01626, EC 2.3.1.85). Catalysed by fatty acid synthase, animal type: FASN.
3) From the substrate of step 1: Acetyl-CoA => Acetyl-[acyl-carrier protein]. Acetyl-CoA + Acyl-carrier protein <=> CoA + Acetyl-[acyl-carrier protein] (R01624, EC 2.3.1.85). Catalysed by fatty acid synthase, animal type: FASN.
4) Acetyl-[acyl-carrier protein] + Malonyl-[acyl-carrier protein] => Acetoacetyl-[acp]. Reaction R04355 (FASN, OXSM), as in step 1 of module M00083.

## Further reactions
  Hexadecanoic acid => Palmitoyl-CoA. ATP + Hexadecanoic acid + CoA <=> AMP + Palmitoyl-CoA + Diphosphate (R01280, EC 6.2.1.3). Catalysed by long-chain-fatty-acid---CoA ligase: ACSL1 (141942650), ACSL5 (141946086), ACSL3 (141947060), ACSL4 (141949292), ACSL6 (141949554); long-chain-fatty-acid---CoA ligase: ACSBG2 (141935355), ACSBG1 (141948304).
  Hexadecanoyl-[acp] => Hexadecanoic acid. Hexadecanoyl-[acp] + H2O <=> Acyl-carrier protein + Hexadecanoic acid (R01706, EC 2.3.1.85). Catalysed by fatty acid synthase, animal type: FASN.
  Hexadecanoyl-[acp] => 3-Oxostearoyl-[acp]. Hexadecanoyl-[acp] + Malonyl-[acyl-carrier protein] <=> 3-Oxostearoyl-[acp] + Acyl-carrier protein + CO2 (R07762, EC 2.3.1.179, 2.3.1.199). Catalysed by 3-oxoacyl-[acyl-carrier-protein] synthase II: OXSM; elongation of very long chain fatty acids protein 6: ELOVL6 (141942861).
  Palmitoyl-CoA => Hexadecanoic acid. Palmitoyl-CoA + H2O <=> CoA + Hexadecanoic acid (R01274, EC 3.1.2.22). Catalysed by palmitoyl-protein thioesterase: PPT1 (141954799).
  Palmitoyl-CoA => 3-Oxostearoyl-CoA. Malonyl-CoA + Palmitoyl-CoA <=> 3-Oxostearoyl-CoA + CoA + CO2 (R07758, EC 2.3.1.199). Catalysed by elongation of very long chain fatty acids protein 6: ELOVL6.
  3-Hydroxyoctadecanoyl-CoA => (2E)-Octadecenoyl-CoA. 3-Hydroxyoctadecanoyl-CoA <=> (2E)-Octadecenoyl-CoA + H2O (R07760, EC 4.2.1.134). Catalysed by very-long-chain (3R)-3-hydroxyacyl-CoA dehydratase: HACD4 (141938351), HACD2 (141945437), HACD3 (141948503).
  (2E)-Octadecenoyl-CoA => Stearoyl-CoA. (2E)-Octadecenoyl-CoA + NADPH + H+ <=> Stearoyl-CoA + NADP+ (R07761, EC 1.3.1.93). Catalysed by very-long-chain enoyl-CoA reductase: TECR (141937268), 141946554.
  Links Stearoyl-CoA and Oleoyl-CoA. Stearoyl-CoA + 2 Ferrocytochrome b5 + Oxygen + 2 H+ <=> Oleoyl-CoA + 2 Ferricytochrome b5 + 2 H2O (R02222, EC 1.14.19.1). Catalysed by stearoyl-CoA desaturase (Delta-9 desaturase): SCD5 (141943068).
  Linoleoyl-CoA => gamma-Linolenoyl-CoA. Linoleoyl-CoA + 2 Ferrocytochrome b5 + Oxygen + 2 H+ <=> gamma-Linolenoyl-CoA + 2 Ferricytochrome b5 + 2 H2O (R03814, EC 1.14.19.3). Catalysed by acyl-CoA 6-desaturase (Delta-6 desaturase): 141950029.
  (9Z,12Z,15Z)-Octadecatrienoyl-CoA => (6Z,9Z,12Z,15Z)-Octadecatetraenoyl-CoA. (9Z,12Z,15Z)-Octadecatrienoyl-CoA + 2 Ferrocytochrome b5 + Oxygen + 2 H+ <=> (6Z,9Z,12Z,15Z)-Octadecatetraenoyl-CoA + 2 Ferricytochrome b5 + 2 H2O (R07933, EC 1.14.19.3). Catalysed by acyl-CoA 6-desaturase (Delta-6 desaturase): 141950029.
  Oleoyl-CoA => (6Z,9Z)-Octadecadienoyl-CoA. Oleoyl-CoA + 2 Ferrocytochrome b5 + Oxygen + 2 H+ <=> (6Z,9Z)-Octadecadienoyl-CoA + 2 Ferricytochrome b5 + 2 H2O (R12167, EC 1.14.19.3). Catalysed by acyl-CoA 6-desaturase (Delta-6 desaturase): 141950029.
  L-Palmitoylcarnitine => Palmitoyl-CoA. Palmitoyl-CoA + L-Carnitine <=> CoA + L-Palmitoylcarnitine (R01923, EC 2.3.1.21). Catalysed by carnitine O-palmitoyltransferase 1, liver isoform: 141950492; carnitine O-palmitoyltransferase 2: CPT2 (141946362); carnitine O-palmitoyltransferase 1, muscle isoform: CPT1B (141943654).
  (9Z,12Z,15Z,18Z,21Z)-Tetracosapentaenoyl-CoA => (6Z,9Z,12Z,15Z,18Z,21Z)-Tetracosahexaenoyl-CoA. (9Z,12Z,15Z,18Z,21Z)-Tetracosapentaenoyl-CoA + 2 Ferrocytochrome b5 + Oxygen + 2 H+ <=> (6Z,9Z,12Z,15Z,18Z,21Z)-Tetracosahexaenoyl-CoA + 2 Ferricytochrome b5 + 2 H2O (R11110, EC 1.14.19.3). Catalysed by acyl-CoA 6-desaturase (Delta-6 desaturase): 141950029.
  (9Z,12Z,15Z,18Z)-Tetracosatetraenoyl-CoA => (6Z,9Z,12Z,15Z,18Z)-Tetracosapentaenoyl-CoA. (9Z,12Z,15Z,18Z)-Tetracosatetraenoyl-CoA + 2 Ferrocytochrome b5 + Oxygen + 2 H+ <=> (6Z,9Z,12Z,15Z,18Z)-Tetracosapentaenoyl-CoA + 2 Ferricytochrome b5 + 2 H2O (R11111, EC 1.14.19.3). Catalysed by acyl-CoA 6-desaturase (Delta-6 desaturase): 141950029.
  Icosenoyl-CoA => (8Z,11Z)-Icosadienoyl-CoA. Icosenoyl-CoA + 2 Ferrocytochrome b5 + Oxygen + 2 H+ <=> (8Z,11Z)-Icosadienoyl-CoA + 2 Ferricytochrome b5 + 2 H2O (R12168, EC 1.14.19.3). Catalysed by acyl-CoA 6-desaturase (Delta-6 desaturase): 141950029.
  (11Z,14Z,17Z)-Icosatrienoyl-CoA => (8Z,11Z,14Z,17Z)-Icosatetraenoyl-CoA. (11Z,14Z,17Z)-Icosatrienoyl-CoA + 2 Ferrocytochrome b5 + Oxygen + 2 H+ <=> (8Z,11Z,14Z,17Z)-Icosatetraenoyl-CoA + 2 Ferricytochrome b5 + 2 H2O (R12170, EC 1.14.19.3). Catalysed by acyl-CoA 6-desaturase (Delta-6 desaturase): 141950029.
  (11Z,14Z)-Icosadienoyl-CoA => 8,11,14-Eicosatrienoyl-CoA. (11Z,14Z)-Icosadienoyl-CoA + 2 Ferrocytochrome b5 + Oxygen + 2 H+ <=> 8,11,14-Eicosatrienoyl-CoA + 2 Ferricytochrome b5 + 2 H2O (R12171, EC 1.14.19.3). Catalysed by acyl-CoA 6-desaturase (Delta-6 desaturase): 141950029.
  Malonate => Malonyl-CoA. ATP + Malonate + CoA <=> AMP + Diphosphate + Malonyl-CoA (R12300, EC 6.2.1.76, 6.2.1.-). Catalysed by malonyl-CoA/methylmalonyl-CoA synthetase: ACSF3 (141948575).

## Other genes on the map
  ELOVL5 (141940597): elongation of very long chain fatty acids protein 5 [K10244; EC 2.3.1.199]
  ELOVL4 (141940665): elongation of very long chain fatty acids protein 4 [K10249; EC 2.3.1.199]
  ELOVL7 (141938102): elongation of very long chain fatty acids protein 7 [K10250; EC 2.3.1.199]

## Modules complete in this genome
  beta-Oxidation, acyl-CoA synthesis (M00086)
  Fatty acid biosynthesis, initiation (M00082)
  Fatty acid biosynthesis, elongation (M00083)
  Fatty acid elongation in mitochondria (M00085)
  beta-Oxidation (M00087)
  beta-Oxidation, peroxisome, VLCFA (M00861)
